Stickland Reaction in an organism or community that the file does not name
Subsystem of bin_101 (hariszaf/microbetag), a genome-scale metabolic model of an organism or community that the file does not name. It holds 4 reactions and 2 genes.
The model file names no subsystems; reactions are grouped by the subsystem or pathway that their identifiers have in BiGG, VMH, KEGG or MetaCyc, so a group may be only a fragment of its pathway.

1. D-alanine transaminase, EC 2.6.1.21
   2-Oxoglutarate + D-Alanine <=> D-Glutamate + Pyruvate  (cytosol)
   Genes: bin_101_peg_212

2. VOR2bE
   3-Methyl-2-oxobutanoate + CoA + Oxidized ferredoxin => CO2 + Reduced ferredoxin + H+ + Isobutyryl-CoA  (cytosol)
   Genes: bin_101_peg_686

3. PIBT
   Isobutyryl-CoA + Phosphate => CoA + Isobutanoylphosphate  (cytosol)

4. SR3
   ADP + H+ + Isobutanoylphosphate => ATP + Isobutyric acid  (cytosol)